Path2Models BMID000000141442: Streptomycin biosynthesis
Organism: Mycobacterium vanbaalenii (strain DSM 7251 / PYR-1)
20 reactions and 25 genes.
The model assigns no subsystems; reactions are grouped by the KEGG pathway of their KEGG reaction, so a group may be only a fragment of its pathway. Arrows are two-way because the pipeline did not curate directions.

1. ATP:D-glucose 6-phosphotransferase (MNXR2720_i), EC 2.7.1.1, 2.7.1.2
   H(+) + beta-D-glucose 6-phosphate(2-) + ADP <=> ATP + D-glucopyranose  (intracellular)
   Genes: Mvan_1251
   KEGG R00299

2. 1D-myo-inositol-3-phosphate lyase (isomerizing) (MNXR60386_i), EC 5.5.1.4
   beta-D-glucose 6-phosphate(2-) <=> 1D-myo-inositol 3-phosphate(2-)  (intracellular)
   Genes: Mvan_6040 or MetaCyc_GIWR_6098_MONOMER
   KEGG R07324

3. 1D-myo-Inositol 3-phosphate phosphohydrolase (MNXR3546_i), EC 3.1.3.25
   H2O + 1D-myo-inositol 3-phosphate(2-) <=> myo-inositol + phosphate  (intracellular)
   Genes: Mvan_2463 or Mvan_2809 or MetaCyc_GIWR_3504_MONOMER or MetaCyc_GIWR_4461_MONOMER or MetaCyc_GIWR_1918_MONOMER or MetaCyc_GIWR_2477_MONOMER or MetaCyc_GIWR_2827_MONOMER
   KEGG R01187

4. myo-Inositol:NAD+ 2-oxidoreductase (MNXR3109_i), EC 1.1.1.18
   H(+) + NADH(2-) + 2,4,6/3,5-pentahydroxycyclohexanone <=> myo-inositol + NAD(+)  (intracellular)
   Genes: Mvan_0387 or Mvan_3968 or Mvan_4020
   KEGG R01183

5. dTDP-6-deoxy-L-talose:NADP+ 4-oxidoreductase (MNXR19172_i), EC 1.1.1.133, 1.1.1.134
   H(+) + dTDP-4-dehydro-6-deoxy-L-mannose(2-) + NADPH <=> NADP(+) + dTDP-6-deoxy-beta-L-mannose  (intracellular)
   Genes: Mvan_1727 or MetaCyc_GIWR_2113_MONOMER or MetaCyc_GIWR_1736_MONOMER
   KEGG R02776, R02777

6. R05516 (MNXR16166_i)
   dTDP-6-deoxy-beta-L-mannose <=> dTDP-L-dihydrostreptose(2-)  (intracellular)
   KEGG R05516

7. dTDP-L-dihydrostreptose:streptidine-6-phosphate dihydrostreptosyltransferase (MNXR57014_i), EC 2.4.2.27
   H(+) + dTDP + O-(1->4)-alpha-L-dihydrostreptosylstreptidine 6-phosphate zwitterion <=> streptidine 6-phosphate + dTDP-L-dihydrostreptose(2-)  (intracellular)
   KEGG R04222

8. R05547 (MNXR16189_i)
   1D-3-amino-1-guanidino-1,3-dideoxy-scyllo-inositol 6-phosphate + L-argininium(1+) <=> L-ornithinium(1+) + streptidine 6-phosphate  (intracellular)
   KEGG R05547

9. L-Arginine:1-amino-1-deoxy-scyllo-inositol-4-phosphate amindinotransferase (MNXR7733_i), EC 2.1.4.2
   L-ornithinium(1+) + 1-guanidino-1-deoxy-scyllo-inositol 4-phosphate(1-) <=> 1-ammonio-1-deoxy-scyllo-inositol 4-phosphate(1-) + L-argininium(1+)  (intracellular)
   KEGG R03477

10. ATP:1-amino-1-deoxy-scyllo-inositol 4-phosphotransferase (MNXR8045_i), EC 2.7.1.65
   H(+) + 1-ammonio-1-deoxy-scyllo-inositol 4-phosphate(1-) + ADP <=> 1-ammonio-1-deoxy-scyllo-inositol + ATP  (intracellular)
   KEGG R03384

11. dTDP-4-dehydro-6-deoxy-D-glucose 3,5-epimerase (MNXR20325_i), EC 5.1.3.13
   dTDP-4-dehydro-6-deoxy-L-mannose(2-) <=> dTDP-4-dehydro-6-deoxy-alpha-D-glucose  (intracellular)
   Genes: Mvan_0213 or Mvan_1364 or MetaCyc_GIWR_216_MONOMER or MetaCyc_GIWR_1373_MONOMER
   KEGG R06514

12. dTDPglucose 4,6-hydro-lyase (MNXR5009_i), EC 4.2.1.46
   H2O + dTDP-4-dehydro-6-deoxy-alpha-D-glucose <=> dTDP-alpha-D-glucose  (intracellular)
   Genes: Mvan_1365 or MetaCyc_GIWR_1374_MONOMER
   KEGG R06513

13. dTTP:alpha-D-glucose-1-phosphate thymidylyltransferase (MNXR31449_i), EC 2.7.7.24, 2.7.7.33
   H(+) + diphosphate(3-) + dTDP-alpha-D-glucose <=> H(+) + dTTP(3-) + alpha-D-glucose 1-phosphate(2-)  (intracellular)
   Genes: Mvan_0603 or MetaCyc_GIWR_608_MONOMER
   KEGG R02328

14. alpha-D-Glucose 1-phosphate 1,6-phosphomutase (MNXR53829_i), EC 5.4.2.2, 5.4.2.5
   beta-D-glucose 6-phosphate(2-) <=> alpha-D-glucose 1-phosphate(2-)  (intracellular)
   Genes: Mvan_1950
   KEGG R08639

15. ATP:1D-1-guanidino-3-amino-1,3-dideoxy-scyllo-inositol 6-phosphotransferase (MNXR18443_i), EC 2.7.1.-
   H(+) + 1D-3-amino-1-guanidino-1,3-dideoxy-scyllo-inositol 6-phosphate + ADP <=> ATP + 1D-3-ammmonio-1-guanidiniumyl-1,3-dideoxy-scyllo-inositol(2+)  (intracellular)
   KEGG R08844

16. 1D-1-Guanidino-3-amino-1,3-dideoxy-scyllo-inositol:pyruvate aminotransferase (MNXR8239_i), EC 2.6.1.56
   pyruvate + 1D-3-ammmonio-1-guanidiniumyl-1,3-dideoxy-scyllo-inositol(2+) <=> L-alanine zwitterion + 1D-1-guanidiniumyl-1-deoxy-3-dehydro-scyllo-inositol(1+)  (intracellular)
   KEGG R03502

17. R08843 (MNXR18442_i)
   2 H(+) + 1D-1-guanidiniumyl-1-deoxy-3-dehydro-scyllo-inositol(1+) <=> 1-guanidiniumyl-1-deoxy-scyllo-inositol(1+)  (intracellular)
   KEGG R08843

18. 1-Guanidino-1-deoxy-scyllo-inositol-4-phosphate 4-phosphohydrolase (MNXR6294_i), EC 3.1.3.40
   H2O + 1-guanidino-1-deoxy-scyllo-inositol 4-phosphate(1-) <=> 1-guanidiniumyl-1-deoxy-scyllo-inositol(1+) + phosphate  (intracellular)
   KEGG R03496

19. ATP:streptomycin 6-phosphotransferase (MNXR14996_i), EC 2.7.1.72
   H(+) + streptomycin 6-phosphate(1+) + ADP <=> streptomycin(3+) + ATP  (intracellular)
   KEGG R02225

20. Streptomycin-6-phosphate phosphohydrolase (MNXR14997_i), EC 3.1.3.39
   H2O + streptomycin 6-phosphate(1+) <=> streptomycin(3+) + phosphate  (intracellular)
   KEGG R02228

Genes: Mvan_1251, Mvan_2463, Mvan_2809, MetaCyc_GIWR_3504_MONOMER, MetaCyc_GIWR_4461_MONOMER, MetaCyc_GIWR_1918_MONOMER, MetaCyc_GIWR_2477_MONOMER, MetaCyc_GIWR_2827_MONOMER, Mvan_6040, MetaCyc_GIWR_6098_MONOMER, Mvan_1727, MetaCyc_GIWR_2113_MONOMER, MetaCyc_GIWR_1736_MONOMER, Mvan_0213, Mvan_1364, MetaCyc_GIWR_216_MONOMER, MetaCyc_GIWR_1373_MONOMER, Mvan_1365, MetaCyc_GIWR_1374_MONOMER, Mvan_0603, MetaCyc_GIWR_608_MONOMER, Mvan_1950, Mvan_0387, Mvan_3968, Mvan_4020